Caprolactam degradation in Pseudomonas syringae
Subsystem of Pseudomonas_syringae_pv__syringae_B728a_SEED_model (roschlec/phdproject), a genome-scale metabolic model of Pseudomonas syringae. It holds 3 reactions and 3 genes.
The model file names no subsystems; reactions are grouped by the subsystem or pathway that their identifiers have in BiGG, VMH, KEGG or MetaCyc, so a group may be only a fragment of its pathway.

- H+ + 6-Oxohexanoate ⇌ H2O + Cyclohexan-1,2-dione in the cytosol_0. cyclohexane 1 2 dione acylhydrolase decyclizing (EC 3.7.1.11), encoded by fig|205918.64.peg.3381.
- H2O + O2 + Cyclohexanamine ⇌ NH3 + H2O2 + Cyclohexanone in the cytosol_0. Cyclohexylamine:oxygen oxidoreductase (deaminating) (EC 1.4.3.12), encoded by fig|205918.64.peg.4034.
- H2O + 2-Oxepanone ⇌ H+ + 6-Hydroxyhexanoate in the cytosol_0. epsilon-Caprolactone lactonohydrolase (EC 3.1.1.-, 3.1.1.17), encoded by fig|205918.64.peg.2896.

Genes: fig|205918.64.peg.3381, fig|205918.64.peg.4034, fig|205918.64.peg.2896